AGORA2 Bacteroides sp 20 3: Fatty acid synthesis
Organism: Bacteroides sp 20 3
115 reactions and 16 genes.

reaction | equation | compartment | EC | gene rule | PMID
3OAS2M3: 2-methylpropionyl-ACPmalonyl-[acyl-carrier-protein] C-acyltransferase (decarboxylating) | 2-methylpropionyl-ACP,isobutyryl-ACP + H+ + Malonyl-[acyl-carrier protein] -> 4-methyl-3-oxo-pentanoyl-ACP + acyl carrier protein + CO2 | cytosol | 2.3.1.41 | (469591.4.peg.2192 and 469591.4.peg.4774) or (469591.4.peg.4561 and 469591.4.peg.4774) or (469591.4.peg.4774 and 469591.4.peg.698) | -
3OAR4M5: 4-methyl-3-oxo-pentanoyl-ACPNADP+ oxidoreductase | 4-methyl-3-oxo-pentanoyl-ACP + H+ + NADPH <-> 4-methyl-3-hydroxy-pentanoyl-ACP + NADP+ | cytosol | 1.1.1.100 | 469591.4.peg.2193 or (469591.4.peg.697 and 469591.4.peg.701) | -
3HAD4M5: 4-methyl-3-hydroxy-pentanoyl-ACP hydro-lyase | 4-methyl-3-hydroxy-pentanoyl-ACP -> 4-methyl-trans-pent-2-enoyl-ACP + H2O | cytosol | 4.2.1.59 | 469591.4.peg.3982 | -
EAR4M5x: 4-methyl-trans-pent-2-enoyl-ACPNAD+ oxidoreductase (A-specific) | 4-methyl-trans-pent-2-enoyl-ACP + H+ + NADH -> 4-methyl-pentanoyl-ACP + NAD+ | cytosol | 1.3.1.9 | 469591.4.peg.259 | -
3OAS4M5: 4-methyl-pentanoyl-ACPmalonyl-[acyl-carrier-protein] C-acyltransferase (decarboxylating) | 4-methyl-pentanoyl-ACP + H+ + Malonyl-[acyl-carrier protein] -> 6-methyl-3-oxo-heptanoyl-ACP + acyl carrier protein + CO2 | cytosol | 2.3.1.41 | (469591.4.peg.2192 and 469591.4.peg.4774) or (469591.4.peg.4561 and 469591.4.peg.4774) or (469591.4.peg.4774 and 469591.4.peg.698) | -
3OAR6M7: 6-methyl-3-oxo-heptanoyl-ACPNADP+ oxidoreductase | 6-methyl-3-oxo-heptanoyl-ACP + H+ + NADPH <-> 6-methyl-3-hydroxy-heptanoyl-ACP + NADP+ | cytosol | 1.1.1.100 | 469591.4.peg.2193 or (469591.4.peg.697 and 469591.4.peg.701) | -
3HAD6M7: 6-methyl-3-hydroxy-heptanoyl-ACP hydro-lyase | 6-methyl-3-hydroxy-heptanoyl-ACP -> 6-methyl-trans-hept-2-enoyl-ACP + H2O | cytosol | 4.2.1.59 | 469591.4.peg.3982 | -
EAR6M7x: 6-methyl-trans-hept-2-enoyl-ACPNAD+ oxidoreductase (A-specific) | 6-methyl-trans-hept-2-enoyl-ACP + H+ + NADH -> 6-methyl-heptanoyl-ACP + NAD+ | cytosol | 1.3.1.9 | 469591.4.peg.259 | -
3OAS6M7: 6-methyl-heptanoyl-ACPmalonyl-[acyl-carrier-protein] C-acyltransferase (decarboxylating) | 6-methyl-heptanoyl-ACP + H+ + Malonyl-[acyl-carrier protein] -> 8-methyl-3-oxo-nonanoyl-ACP + acyl carrier protein + CO2 | cytosol | 2.3.1.41 | (469591.4.peg.2192 and 469591.4.peg.4774) or (469591.4.peg.4561 and 469591.4.peg.4774) or (469591.4.peg.4774 and 469591.4.peg.698) | -
3OAR8M9: 8-methyl-3-oxo-nonanoyl-ACPNADP+ oxidoreductase | 8-methyl-3-oxo-nonanoyl-ACP + H+ + NADPH <-> 8-methyl-3-hydroxy-nonanoyl-ACP + NADP+ | cytosol | 1.1.1.100 | 469591.4.peg.2193 or (469591.4.peg.697 and 469591.4.peg.701) | -
3HAD8M9: 8-methyl-3-hydroxy-nonanoyl-ACP hydro-lyase | 8-methyl-3-hydroxy-nonanoyl-ACP -> 8-methyl-trans-non-2-enoyl-ACP + H2O | cytosol | 4.2.1.59 | 469591.4.peg.3982 | -
EAR8M9x: 8-methyl-trans-non-2-enoyl-ACPNAD+ oxidoreductase (A-specific) | 8-methyl-trans-non-2-enoyl-ACP + H+ + NADH -> 8-methyl-nonanoyl-ACP + NAD+ | cytosol | 1.3.1.9 | 469591.4.peg.259 | -
3OAS8M9: 8-methyl-nonanoyl-ACPmalonyl-[acyl-carrier-protein] C-acyltransferase (decarboxylating) | 8-methyl-nonanoyl-ACP + H+ + Malonyl-[acyl-carrier protein] -> 10-methyl-3-oxo-undecanoyl-ACP + acyl carrier protein + CO2 | cytosol | 2.3.1.41 | (469591.4.peg.2192 and 469591.4.peg.4774) or (469591.4.peg.4561 and 469591.4.peg.4774) or (469591.4.peg.4774 and 469591.4.peg.698) | -
3OAR10M11: 10-methyl-3-oxo-undecanoyl-ACPNADP+ oxidoreductase | 10-methyl-3-oxo-undecanoyl-ACP + H+ + NADPH <-> 10-methyl-3-hydroxy-undecanoyl-ACP + NADP+ | cytosol | 1.1.1.100 | 469591.4.peg.2193 or (469591.4.peg.697 and 469591.4.peg.701) | -
3HAD10M11: 10-methyl-3-hydroxy-undecanoyl-ACP hydro-lyase | 10-methyl-3-hydroxy-undecanoyl-ACP -> 10-methyl-trans-undec-2-enoyl-ACP + H2O | cytosol | 4.2.1.59 | 469591.4.peg.3982 | -
EAR10M11x: 10-methyl-trans-undec-2-enoyl-ACPNAD+ oxidoreductase (A-specific) | 10-methyl-trans-undec-2-enoyl-ACP + H+ + NADH -> 10-methyl-undecanoyl-ACP + NAD+ | cytosol | 1.3.1.9 | 469591.4.peg.259 | -
3OAS10M11: 10-methyl-undecanoyl-ACPmalonyl-[acyl-carrier-protein] C-acyltransferase (decarboxylating) | 10-methyl-undecanoyl-ACP + H+ + Malonyl-[acyl-carrier protein] -> 12-methyl-3-oxo-tridecanoyl-ACP + acyl carrier protein + CO2 | cytosol | 2.3.1.41 | (469591.4.peg.2192 and 469591.4.peg.4774) or (469591.4.peg.4561 and 469591.4.peg.4774) or (469591.4.peg.4774 and 469591.4.peg.698) | -
3OAR12M13: 12-methyl-3-oxo-tridecanoyl-ACPNADP+ oxidoreductase | 12-methyl-3-oxo-tridecanoyl-ACP + H+ + NADPH <-> 12-methyl-3-hydroxy-tridecanoyl-ACP + NADP+ | cytosol | 1.1.1.100 | 469591.4.peg.2193 or (469591.4.peg.697 and 469591.4.peg.701) | -
3HAD12M13: 12-methyl-3-hydroxy-tridecanoyl-ACP hydro-lyase | 12-methyl-3-hydroxy-tridecanoyl-ACP -> 12-methyl-trans-tridec-2-enoyl-ACP + H2O | cytosol | 4.2.1.59 | 469591.4.peg.3982 | -
EAR12M13x: 12-methyl-trans-tridec-2-enoyl-ACPNAD+ oxidoreductase (A-specific) | 12-methyl-trans-tridec-2-enoyl-ACP + H+ + NADH -> 12-methyl-tridecanoyl-ACP + NAD+ | cytosol | 1.3.1.9 | 469591.4.peg.259 | -
3OAS12M13: 12-methyl-tridecanoyl-ACPmalonyl-[acyl-carrier-protein] C-acyltransferase (decarboxylating) | 12-methyl-tridecanoyl-ACP + H+ + Malonyl-[acyl-carrier protein] -> 14-methyl-3-oxo-pentadecanoyl-ACP + acyl carrier protein + CO2 | cytosol | 2.3.1.41 | (469591.4.peg.2192 and 469591.4.peg.4774) or (469591.4.peg.4561 and 469591.4.peg.4774) or (469591.4.peg.4774 and 469591.4.peg.698) | -
3OAR14M15: 14-methyl-3-oxo-pentadecanoyl-ACPNADP+ oxidoreductase | 14-methyl-3-oxo-pentadecanoyl-ACP + H+ + NADPH <-> 14-methyl-3-hydroxy-pentadecanoyl-ACP + NADP+ | cytosol | 1.1.1.100 | 469591.4.peg.2193 or (469591.4.peg.697 and 469591.4.peg.701) | -
3HAD14M15: 14-methyl-3-hydroxy-pentadecanoyl-ACP hydro-lyase | 14-methyl-3-hydroxy-pentadecanoyl-ACP -> 14-methyl-trans-pentadec-2-enoyl-ACP + H2O | cytosol | 4.2.1.59 | 469591.4.peg.3982 | -
EAR14M15x: 14-methyl-trans-pentadec-2-enoyl-ACPNAD+ oxidoreductase (A-specific) | 14-methyl-trans-pentadec-2-enoyl-ACP + H+ + NADH -> 14-methyl-pentadecanoyl-ACP + NAD+ | cytosol | 1.3.1.9 | 469591.4.peg.259 | -
3OAS3M4: 3-methylbutanoyl-ACPmalonyl-[acyl-carrier-protein] C-acyltransferase (decarboxylating) | 3-methylbutanoyl-ACP,isovaleryl-ACP + H+ + Malonyl-[acyl-carrier protein] -> 5-methyl-3-oxo-hexanoyl-ACP + acyl carrier protein + CO2 | cytosol | 2.3.1.41 | (469591.4.peg.2192 and 469591.4.peg.4774) or (469591.4.peg.4561 and 469591.4.peg.4774) or (469591.4.peg.4774 and 469591.4.peg.698) | -
3OAR5M6: 5-methyl-3-oxo-hexanoyl-ACPNADP+ oxidoreductase | 5-methyl-3-oxo-hexanoyl-ACP + H+ + NADPH <-> 5-methyl-3-hydroxy-hexanoyl-ACP + NADP+ | cytosol | 1.1.1.100 | 469591.4.peg.2193 or (469591.4.peg.697 and 469591.4.peg.701) | -
3HAD5M6: 5-methyl-3-hydroxy-hexanoyl-ACP hydro-lyase | 5-methyl-3-hydroxy-hexanoyl-ACP -> 5-methyl-trans-hex-2-enoyl-ACP + H2O | cytosol | 4.2.1.59 | 469591.4.peg.3982 | -
EAR5M6x: 5-methyl-trans-hex-2-enoyl-ACPNAD+ oxidoreductase (A-specific) | 5-methyl-trans-hex-2-enoyl-ACP + H+ + NADH -> 5-methyl-hexanoyl-ACP + NAD+ | cytosol | 1.3.1.9 | 469591.4.peg.259 | -
3OAS5M6: 5-methyl-hexanoyl-ACPmalonyl-[acyl-carrier-protein] C-acyltransferase (decarboxylating) | 5-methyl-hexanoyl-ACP + H+ + Malonyl-[acyl-carrier protein] -> 7-methyl-3-oxo-octanoyl-ACP + acyl carrier protein + CO2 | cytosol | 2.3.1.41 | (469591.4.peg.2192 and 469591.4.peg.4774) or (469591.4.peg.4561 and 469591.4.peg.4774) or (469591.4.peg.4774 and 469591.4.peg.698) | -
3OAR7M8: 7-methyl-3-oxo-octanoyl-ACPNADP+ oxidoreductase | 7-methyl-3-oxo-octanoyl-ACP + H+ + NADPH <-> 7-methyl-3-hydroxy-octanoyl-ACP + NADP+ | cytosol | 1.1.1.100 | 469591.4.peg.2193 or (469591.4.peg.697 and 469591.4.peg.701) | -
3HAD7M8: 7-methyl-3-hydroxy-octanoyl-ACP hydro-lyase | 7-methyl-3-hydroxy-octanoyl-ACP -> 7-methyl-trans-oct-2-enoyl-ACP + H2O | cytosol | 4.2.1.59 | 469591.4.peg.3982 | -
EAR7M8x: 7-methyl-trans-oct-2-enoyl-ACPNAD+ oxidoreductase (A-specific) | 7-methyl-trans-oct-2-enoyl-ACP + H+ + NADH -> 7-methyl-octanoyl-ACP + NAD+ | cytosol | 1.3.1.9 | 469591.4.peg.259 | -
3OAS7M8: 7-methyl-octanoyl-ACPmalonyl-[acyl-carrier-protein] C-acyltransferase (decarboxylating) | 7-methyl-octanoyl-ACP + H+ + Malonyl-[acyl-carrier protein] -> 9-methyl-3-oxo-decanoyl-ACP + acyl carrier protein + CO2 | cytosol | 2.3.1.41 | (469591.4.peg.2192 and 469591.4.peg.4774) or (469591.4.peg.4561 and 469591.4.peg.4774) or (469591.4.peg.4774 and 469591.4.peg.698) | -
3OAR9M10: 9-methyl-3-oxo-decanoyl-ACPNADP+ oxidoreductase | 9-methyl-3-oxo-decanoyl-ACP + H+ + NADPH <-> 9-methyl-3-hydroxy-decanoyl-ACP + NADP+ | cytosol | 1.1.1.100 | 469591.4.peg.2193 or (469591.4.peg.697 and 469591.4.peg.701) | -
3HAD9M10: 9-methyl-3-hydroxy-decanoyl-ACP hydro-lyase | 9-methyl-3-hydroxy-decanoyl-ACP -> 9-methyl-trans-dec-2-enoyl-ACP + H2O | cytosol | 4.2.1.59 | 469591.4.peg.3982 | -
EAR9M10x: 9-methyl-trans-dec-2-enoyl-ACPNAD+ oxidoreductase (A-specific) | 9-methyl-trans-dec-2-enoyl-ACP + H+ + NADH -> 9-methyl-decanoyl-ACP + NAD+ | cytosol | 1.3.1.9 | 469591.4.peg.259 | -
3OAS9M10: 9-methyl-decanoyl-ACPmalonyl-[acyl-carrier-protein] C-acyltransferase (decarboxylating) | 9-methyl-decanoyl-ACP + H+ + Malonyl-[acyl-carrier protein] -> 11-methyl-3-oxo-dodecanoyl-ACP + acyl carrier protein + CO2 | cytosol | 2.3.1.41 | (469591.4.peg.2192 and 469591.4.peg.4774) or (469591.4.peg.4561 and 469591.4.peg.4774) or (469591.4.peg.4774 and 469591.4.peg.698) | -
3OAR11M12: 11-methyl-3-oxo-dodecanoyl-ACPNADP+ oxidoreductase | 11-methyl-3-oxo-dodecanoyl-ACP + H+ + NADPH <-> 11-methyl-3-hydroxy-dodecanoyl-ACP + NADP+ | cytosol | 1.1.1.100 | 469591.4.peg.2193 or (469591.4.peg.697 and 469591.4.peg.701) | -
3HAD11M12: 11-methyl-3-hydroxy-dodecanoyl-ACP hydro-lyase | 11-methyl-3-hydroxy-dodecanoyl-ACP -> 11-methyl-trans-dodec-2-enoyl-ACP + H2O | cytosol | 4.2.1.59 | 469591.4.peg.3982 | -
EAR11M12x: 11-methyl-trans-dodec-2-enoyl-ACPNAD+ oxidoreductase (A-specific) | 11-methyl-trans-dodec-2-enoyl-ACP + H+ + NADH -> 11-methyl-dodecanoyl-ACP + NAD+ | cytosol | 1.3.1.9 | 469591.4.peg.259 | -
3OAS11M12: 11-methyl-dodecanoyl-ACPmalonyl-[acyl-carrier-protein] C-acyltransferase (decarboxylating) | 11-methyl-dodecanoyl-ACP + H+ + Malonyl-[acyl-carrier protein] -> 13-methyl-3-oxo-tetra-decanoyl-ACP + acyl carrier protein + CO2 | cytosol | 2.3.1.41 | (469591.4.peg.2192 and 469591.4.peg.4774) or (469591.4.peg.4561 and 469591.4.peg.4774) or (469591.4.peg.4774 and 469591.4.peg.698) | -
3OAR13M14: 13-methyl-3-oxo-tetra-decanoyl-ACPNADP+ oxidoreductase | 13-methyl-3-oxo-tetra-decanoyl-ACP + H+ + NADPH <-> 13-methyl-3-hydroxy-tetra-decanoyl-ACP + NADP+ | cytosol | 1.1.1.100 | 469591.4.peg.2193 or (469591.4.peg.697 and 469591.4.peg.701) | -
3HAD13M14: 13-methyl-3-hydroxy-tetra-decanoyl-ACP hydro-lyase | 13-methyl-3-hydroxy-tetra-decanoyl-ACP -> 13-methyl-trans-tetra-dec-2-enoyl-ACP + H2O | cytosol | 4.2.1.59 | 469591.4.peg.3982 | -
EAR13M14x: 13-methyl-trans-tetra-dec-2-enoyl-ACPNAD+ oxidoreductase (A-specific) | 13-methyl-trans-tetra-dec-2-enoyl-ACP + H+ + NADH -> 13-methyl-tetra-decanoyl-ACP + NAD+ | cytosol | 1.3.1.9 | 469591.4.peg.259 | -
3OAS13M14: 13-methyl-tetra-decanoyl-ACPmalonyl-[acyl-carrier-protein] C-acyltransferase (decarboxylating) | 13-methyl-tetra-decanoyl-ACP + H+ + Malonyl-[acyl-carrier protein] -> 15-methyl-3-oxo-hexa-decanoyl-ACP + acyl carrier protein + CO2 | cytosol | 2.3.1.41 | (469591.4.peg.2192 and 469591.4.peg.4774) or (469591.4.peg.4561 and 469591.4.peg.4774) or (469591.4.peg.4774 and 469591.4.peg.698) | -
3OAR15M16: 15-methyl-3-oxo-hexa-decanoyl-ACPNADP+ oxidoreductase | 15-methyl-3-oxo-hexa-decanoyl-ACP + H+ + NADPH <-> 15-methyl-3-hydroxy-hexa-decanoyl-ACP + NADP+ | cytosol | 1.1.1.100 | 469591.4.peg.2193 or (469591.4.peg.697 and 469591.4.peg.701) | -
3HAD15M16: 15-methyl-3-hydroxy-hexa-decanoyl-ACP hydro-lyase | 15-methyl-3-hydroxy-hexa-decanoyl-ACP -> 15-methyl-trans-hexa-dec-2-enoyl-ACP + H2O | cytosol | 4.2.1.59 | 469591.4.peg.3982 | -
EAR15M16x: 15-methyl-trans-hexa-dec-2-enoyl-ACPNAD+ oxidoreductase (A-specific) | 15-methyl-trans-hexa-dec-2-enoyl-ACP + H+ + NADH -> 15-methyl-hexa-decanoyl-ACP + NAD+ | cytosol | 1.3.1.9 | 469591.4.peg.259 | -
3OAS4M3O6: 4-methyl-3-oxo-hexanoyl-ACPmalonyl-[acyl-carrier-protein] C-acyltransferase (decarboxylating) | 2-methylbutanoyl-ACP,2-methylbutyryl-ACP + H+ + Malonyl-[acyl-carrier protein] -> 4-methyl-3-oxo-hexanoyl-ACP + acyl carrier protein + CO2 | cytosol | 2.3.1.41 | (469591.4.peg.2192 and 469591.4.peg.4774) or (469591.4.peg.4561 and 469591.4.peg.4774) or (469591.4.peg.4774 and 469591.4.peg.698) | -
3OAR4M6: 4-methyl-3-oxo-hexanoyl-ACPNADP+ oxidoreductase | 4-methyl-3-oxo-hexanoyl-ACP + H+ + NADPH <-> 4-methyl-3-hydroxy-hexanoyl-ACP + NADP+ | cytosol | 1.1.1.100 | 469591.4.peg.2193 or (469591.4.peg.697 and 469591.4.peg.701) | -
3HAD4M6: 4-methyl-3-hydroxy-hexanoyl-ACP hydro-lyase | 4-methyl-3-hydroxy-hexanoyl-ACP -> 4-methyl-trans-hex-2-enoyl-ACP + H2O | cytosol | 4.2.1.59 | 469591.4.peg.3982 | -
EAR4M6x: 4-methyl-trans-hex-2-enoyl-ACPNAD+ oxidoreductase (A-specific) | 4-methyl-trans-hex-2-enoyl-ACP + H+ + NADH -> 4-methyl-hexanoyl-ACP + NAD+ | cytosol | 1.3.1.9 | 469591.4.peg.259 | -
3OAS4M6: 4-methyl-hexanoyl-ACPmalonyl-[acyl-carrier-protein] C-acyltransferase (decarboxylating) | 4-methyl-hexanoyl-ACP + H+ + Malonyl-[acyl-carrier protein] -> 6-methyl-3-oxo-octanoyl-ACP + acyl carrier protein + CO2 | cytosol | 2.3.1.41 | (469591.4.peg.2192 and 469591.4.peg.4774) or (469591.4.peg.4561 and 469591.4.peg.4774) or (469591.4.peg.4774 and 469591.4.peg.698) | -
3OAR6M8: 6-methyl-3-oxo-octanoyl-ACPNADP+ oxidoreductase | 6-methyl-3-oxo-octanoyl-ACP + H+ + NADPH <-> 6-methyl-3-hydroxy-octanoyl-ACP + NADP+ | cytosol | 1.1.1.100 | 469591.4.peg.2193 or (469591.4.peg.697 and 469591.4.peg.701) | -
3HAD6M8: 6-methyl-3-hydroxy-octanoyl-ACP hydro-lyase | 6-methyl-3-hydroxy-octanoyl-ACP -> 6-methyl-trans-oct-2-enoyl-ACP + H2O | cytosol | 4.2.1.59 | 469591.4.peg.3982 | -
EAR6M8x: 6-methyl-trans-oct-2-enoyl-ACPNAD+ oxidoreductase (A-specific) | 6-methyl-trans-oct-2-enoyl-ACP + H+ + NADH -> 6-methyl-octanoyl-ACP + NAD+ | cytosol | 1.3.1.9 | 469591.4.peg.259 | -
3OAS6M8: 6-methyl-octanoyl-ACPmalonyl-[acyl-carrier-protein] C-acyltransferase (decarboxylating) | 6-methyl-octanoyl-ACP + H+ + Malonyl-[acyl-carrier protein] -> 8-methyl-3-oxo-decanoyl-ACP + acyl carrier protein + CO2 | cytosol | 2.3.1.41 | (469591.4.peg.2192 and 469591.4.peg.4774) or (469591.4.peg.4561 and 469591.4.peg.4774) or (469591.4.peg.4774 and 469591.4.peg.698) | -
3OAR8M10: 8-methyl-3-oxo-decanoyl-ACPNADP+ oxidoreductase | 8-methyl-3-oxo-decanoyl-ACP + H+ + NADPH <-> 8-methyl-3-hydroxy-decanoyl-ACP + NADP+ | cytosol | 1.1.1.100 | 469591.4.peg.2193 or (469591.4.peg.697 and 469591.4.peg.701) | -
3HAD8M10: 8-methyl-3-hydroxy-decanoyl-ACP hydro-lyase | 8-methyl-3-hydroxy-decanoyl-ACP -> 8-methyl-trans-dec-2-enoyl-ACP + H2O | cytosol | 4.2.1.59 | 469591.4.peg.3982 | -
EAR8M10x: 8-methyl-trans-dec-2-enoyl-ACPNAD+ oxidoreductase (A-specific) | 8-methyl-trans-dec-2-enoyl-ACP + H+ + NADH -> 8-methyl-decanoyl-ACP + NAD+ | cytosol | 1.3.1.9 | 469591.4.peg.259 | -
3OAS8M10: 8-methyl-decanoyl-ACPmalonyl-[acyl-carrier-protein] C-acyltransferase (decarboxylating) | 8-methyl-decanoyl-ACP + H+ + Malonyl-[acyl-carrier protein] -> 10-methyl-3-oxo-dodecanoyl-ACP + acyl carrier protein + CO2 | cytosol | 2.3.1.41 | (469591.4.peg.2192 and 469591.4.peg.4774) or (469591.4.peg.4561 and 469591.4.peg.4774) or (469591.4.peg.4774 and 469591.4.peg.698) | -
3OAR10M12: 10-methyl-3-oxo-dodecanoyl-ACPNADP+ oxidoreductase | 10-methyl-3-oxo-dodecanoyl-ACP + H+ + NADPH <-> 10-methyl-3-hydroxy-dodecanoyl-ACP + NADP+ | cytosol | 1.1.1.100 | 469591.4.peg.2193 or (469591.4.peg.697 and 469591.4.peg.701) | -
3HAD10M12: 10-methyl-3-hydroxy-dodecanoyl-ACP hydro-lyase | 10-methyl-3-hydroxy-dodecanoyl-ACP -> 10-methyl-trans-dodec-2-enoyl-ACP + H2O | cytosol | 4.2.1.59 | 469591.4.peg.3982 | -
EAR10M12x: 10-methyl-trans-dodec-2-enoyl-ACPNAD+ oxidoreductase (A-specific) | 10-methyl-trans-dodec-2-enoyl-ACP + H+ + NADH -> 10-methyl-dodecanoyl-ACP + NAD+ | cytosol | 1.3.1.9 | 469591.4.peg.259 | -
3OAS10M12: 10-methyl-dodecanoyl-ACPmalonyl-[acyl-carrier-protein] C-acyltransferase (decarboxylating) | 10-methyl-dodecanoyl-ACP + H+ + Malonyl-[acyl-carrier protein] -> 12-methyl-3-oxo-tetra-decanoyl-ACP + acyl carrier protein + CO2 | cytosol | 2.3.1.41 | (469591.4.peg.2192 and 469591.4.peg.4774) or (469591.4.peg.4561 and 469591.4.peg.4774) or (469591.4.peg.4774 and 469591.4.peg.698) | -
3OAR12M14: 12-methyl-3-oxo-tetra-decanoyl-ACPNADP+ oxidoreductase | 12-methyl-3-oxo-tetra-decanoyl-ACP + H+ + NADPH <-> 12-methyl-3-hydroxy-tetra-decanoyl-ACP + NADP+ | cytosol | 1.1.1.100 | 469591.4.peg.2193 or (469591.4.peg.697 and 469591.4.peg.701) | -
3HAD12M14: 12-methyl-3-hydroxy-tetra-decanoyl-ACP hydro-lyase | 12-methyl-3-hydroxy-tetra-decanoyl-ACP -> 12-methyl-trans-tetra-dec-2-enoyl-ACP + H2O | cytosol | 4.2.1.59 | 469591.4.peg.3982 | -
EAR12M14x: 12-methyl-trans-tetra-dec-2-enoyl-ACPNAD+ oxidoreductase (A-specific) | 12-methyl-trans-tetra-dec-2-enoyl-ACP + H+ + NADH -> 12-methyl-tetra-decanoyl-ACP + NAD+ | cytosol | 1.3.1.9 | 469591.4.peg.259 | -
3OAS12M14: 12-methyl-tetra-decanoyl-ACPmalonyl-[acyl-carrier-protein] C-acyltransferase (decarboxylating) | 12-methyl-tetra-decanoyl-ACP + H+ + Malonyl-[acyl-carrier protein] -> 14-methyl-3-oxo-hexa-decanoyl-ACP + acyl carrier protein + CO2 | cytosol | 2.3.1.41 | (469591.4.peg.2192 and 469591.4.peg.4774) or (469591.4.peg.4561 and 469591.4.peg.4774) or (469591.4.peg.4774 and 469591.4.peg.698) | -
3OAR14M16: 14-methyl-3-oxo-hexa-decanoyl-ACPNADP+ oxidoreductase | 14-methyl-3-oxo-hexa-decanoyl-ACP + H+ + NADPH <-> 14-methyl-3-hydroxy-hexa-decanoyl-ACP + NADP+ | cytosol | 1.1.1.100 | 469591.4.peg.2193 or (469591.4.peg.697 and 469591.4.peg.701) | -
3HAD14M16: 14-methyl-3-hydroxy-hexa-decanoyl-ACP hydro-lyase | 14-methyl-3-hydroxy-hexa-decanoyl-ACP -> 14-methyl-trans-hexa-dec-2-enoyl-ACP + H2O | cytosol | 4.2.1.59 | 469591.4.peg.3982 | -
EAR14M16x: 14-methyl-trans-hexa-dec-2-enoyl-ACPNAD+ oxidoreductase (A-specific) | 14-methyl-trans-hexa-dec-2-enoyl-ACP + H+ + NADH -> 14-methyl-hexa-decanoyl-ACP + NAD+ | cytosol | 1.3.1.9 | 469591.4.peg.259 | -
FACOAL140: fatty-acid--CoA ligase (tetradecanoate) | ATP + CoA + tetradecanoate (n-C14:0) <-> AMP + Diphosphate + Tetradecanoyl-CoA (n-C14:0CoA) | cytosol | - | 469591.4.peg.1416 or 469591.4.peg.3174 or 469591.4.peg.3585 or 469591.4.peg.4270 or 469591.4.peg.4693 or 469591.4.peg.4711 or 469591.4.peg.700 | -
FACOAL160i: C160 Fatty Acid Activation | ATP + CoA + Hexadecanoate (n-C16:0) -> AMP + Palmitoyl-CoA (n-C16:0CoA) + Diphosphate | cytosol | 6.2.1.3 | 469591.4.peg.1416 or 469591.4.peg.3174 or 469591.4.peg.3585 or 469591.4.peg.4270 or 469591.4.peg.4693 or 469591.4.peg.4711 or 469591.4.peg.700 | -
FACOAL161: Fatty-Acid- Coenzyme A Ligase (Hexadecenoate) | ATP + CoA + Hexadecenoate (n-C16:1) <-> AMP + Hexadecenoyl-CoA (n-C16:1CoA) + Diphosphate | cytosol | - | 469591.4.peg.1416 or 469591.4.peg.3174 or 469591.4.peg.3585 or 469591.4.peg.4270 or 469591.4.peg.4693 or 469591.4.peg.4711 or 469591.4.peg.700 | -
FACOAL180i: C180 Fatty Acid Activation | ATP + CoA + octadecanoate (n-C18:0) -> AMP + Diphosphate + Stearoyl-CoA (n-C18:0CoA) | cytosol | 6.2.1.3 | 469591.4.peg.1416 or 469591.4.peg.3174 or 469591.4.peg.3585 or 469591.4.peg.4270 or 469591.4.peg.4693 or 469591.4.peg.4711 or 469591.4.peg.700 | -
FACOAL181i: C181 Fatty Acid Activation | ATP + CoA + octadecenoate (n-C18:1) -> AMP + Octadecenoyl-CoA (n-C18:1CoA) + Diphosphate | cytosol | 6.2.1.3 | 469591.4.peg.1416 or 469591.4.peg.3174 or 469591.4.peg.3585 or 469591.4.peg.4270 or 469591.4.peg.4693 or 469591.4.peg.4711 or 469591.4.peg.700 | -
FACOALAI15: fatty-acid--CoA ligase (ANTEISO15) | ATP + CoA + Fatty acid (Anteiso-C15:0) <-> fa4coa,Anteiso-C15:0 CoA Anteisopentadecanoyl-CoA + AMP + Diphosphate | cytosol | 6.2.1.3 | 469591.4.peg.1416 or 469591.4.peg.3174 or 469591.4.peg.3585 or 469591.4.peg.4270 or 469591.4.peg.4693 or 469591.4.peg.4711 or 469591.4.peg.700 | -
FACOALAI17: fatty-acid--CoA ligase (ANTEISO17) | ATP + CoA + Fatty acid (Anteiso-C17:0) <-> fa12coa,Anteiso-C17:0 CoA Anteisoheptadecanoyl-CoA + AMP + Diphosphate | cytosol | 6.2.1.3 | 469591.4.peg.1416 or 469591.4.peg.3174 or 469591.4.peg.3585 or 469591.4.peg.4270 or 469591.4.peg.4693 or 469591.4.peg.4711 or 469591.4.peg.700 | -
FACOALI14: fatty-acid--CoA ligase (ISO14) | ATP + CoA + Fatty acid (Iso-C14:0) <-> AMP + fa1coa,Iso-C14:0 CoA Isotetradecanoyl-CoA + Diphosphate | cytosol | 6.2.1.3 | 469591.4.peg.1416 or 469591.4.peg.3174 or 469591.4.peg.3585 or 469591.4.peg.4270 or 469591.4.peg.4693 or 469591.4.peg.4711 or 469591.4.peg.700 | -
FACOALI15: fatty-acid--CoA ligase (ISO15) | ATP + CoA + Fatty acid (Iso-C15:0) <-> AMP + fa3coa,Iso-C15:0 CoA Isopentadecanoyl-CoA + Diphosphate | cytosol | 6.2.1.3 | 469591.4.peg.1416 or 469591.4.peg.3174 or 469591.4.peg.3585 or 469591.4.peg.4270 or 469591.4.peg.4693 or 469591.4.peg.4711 or 469591.4.peg.700 | -
FACOALI16: fatty-acid--CoA ligase (ISO16) | ATP + CoA + Fatty acid (iso-C16:0) <-> AMP + fa6coa,Iso-C16:0 CoA Isohexadecanoyl-CoA + Diphosphate | cytosol | 6.2.1.3 | 469591.4.peg.1416 or 469591.4.peg.3174 or 469591.4.peg.3585 or 469591.4.peg.4270 or 469591.4.peg.4693 or 469591.4.peg.4711 or 469591.4.peg.700 | -
FACOALI17: fatty-acid--CoA ligase (ISO17) | ATP + CoA + Fatty acid (Iso-C17:0) <-> AMP + fa11coa, Iso-C17:0 CoA Isoheptadecanoyl-CoA + Diphosphate | cytosol | 6.2.1.3 | 469591.4.peg.1416 or 469591.4.peg.3174 or 469591.4.peg.3585 or 469591.4.peg.4270 or 469591.4.peg.4693 or 469591.4.peg.4711 or 469591.4.peg.700 | -
KAS14: beta-ketoacyl-ACP synthase | Acetyl-ACP + H+ + Malonyl-[acyl-carrier protein] -> acyl carrier protein + Acetoacetyl-ACP + CO2 | cytosol | 2.3.1.41 | (469591.4.peg.2192 and 469591.4.peg.4774) or (469591.4.peg.4561 and 469591.4.peg.4774) or (469591.4.peg.4774 and 469591.4.peg.698) | -
3OAR40: 3-oxoacyl-[acyl-carrier-protein] reductase (n-C4:0) | Acetoacetyl-ACP + H+ + NADPH <-> (3R)-3-Hydroxyacyl-[acyl-carrier protein] + NADP+ | cytosol | 1.1.1.100 | 469591.4.peg.2193 or (469591.4.peg.697 and 469591.4.peg.701) | -
3HAD40: 3-hydroxyacyl-[acyl-carrier-protein] dehydratase (n-C4:0) | (3R)-3-Hydroxyacyl-[acyl-carrier protein] -> But-2-enoyl-[acyl-carrier protein] + H2O | cytosol | 4.2.1.59 | 469591.4.peg.3982 | -
EAR40x: enoyl-[acyl-carrier-protein] reductase (NADH) (n-C4:0) | But-2-enoyl-[acyl-carrier protein] + H+ + NADH -> Butyryl-ACP (n-C4:0ACP) + NAD+ | cytosol | 1.3.1.9 | 469591.4.peg.259 | -
3OAS60: 3-oxoacyl-[acyl-carrier-protein] synthase (n-C6:0) | Butyryl-ACP (n-C4:0ACP) + H+ + Malonyl-[acyl-carrier protein] -> 3-Oxohexanoyl-[acyl-carrier protein] + acyl carrier protein + CO2 | cytosol | 2.3.1.41 | (469591.4.peg.2192 and 469591.4.peg.4774) or (469591.4.peg.4561 and 469591.4.peg.4774) or (469591.4.peg.4774 and 469591.4.peg.698) | -
3OAR60: 3-oxoacyl-[acyl-carrier-protein] reductase (n-C6:0) | 3-Oxohexanoyl-[acyl-carrier protein] + H+ + NADPH <-> (R)-3-Hydroxyhexanoyl-[acyl-carrier protein] + NADP+ | cytosol | 1.1.1.100 | 469591.4.peg.2193 or (469591.4.peg.697 and 469591.4.peg.701) | -
3HAD60: 3-hydroxyacyl-[acyl-carrier-protein] dehydratase (n-C6:0) | (R)-3-Hydroxyhexanoyl-[acyl-carrier protein] -> H2O + trans-Hex-2-enoyl-[acyl-carrier protein] | cytosol | 4.2.1.59 | 469591.4.peg.3982 | -
EAR60x: enoyl-[acyl-carrier-protein] reductase (NADH) (n-C6:0) | H+ + NADH + trans-Hex-2-enoyl-[acyl-carrier protein] -> Hexanoyl-ACP (n-C6:0ACP) + NAD+ | cytosol | 1.3.1.9 | 469591.4.peg.259 | -
3OAS80: 3-oxoacyl-[acyl-carrier-protein] synthase (n-C8:0) | H+ + Hexanoyl-ACP (n-C6:0ACP) + Malonyl-[acyl-carrier protein] -> 3-Oxooctanoyl-[acyl-carrier protein] + acyl carrier protein + CO2 | cytosol | 2.3.1.41 | (469591.4.peg.2192 and 469591.4.peg.4774) or (469591.4.peg.4561 and 469591.4.peg.4774) or (469591.4.peg.4774 and 469591.4.peg.698) | -
3OAR80: 3-oxoacyl-[acyl-carrier-protein] reductase (n-C8:0) | 3-Oxooctanoyl-[acyl-carrier protein] + H+ + NADPH <-> (R)-3-Hydroxyoctanoyl-[acyl-carrier protein] + NADP+ | cytosol | 1.1.1.100 | 469591.4.peg.2193 or (469591.4.peg.697 and 469591.4.peg.701) | -
3HAD80: 3-hydroxyacyl-[acyl-carrier-protein] dehydratase (n-C8:0) | (R)-3-Hydroxyoctanoyl-[acyl-carrier protein] -> H2O + trans-Oct-2-enoyl-[acyl-carrier protein] | cytosol | 4.2.1.59 | 469591.4.peg.3982 | -
EAR80x: enoyl-[acyl-carrier-protein] reductase (NADH) (n-C8:0) | H+ + NADH + trans-Oct-2-enoyl-[acyl-carrier protein] -> NAD+ + Octanoyl-ACP (n-C8:0ACP) | cytosol | 1.3.1.9 | 469591.4.peg.259 | -
3OAS100: 3-oxoacyl-[acyl-carrier-protein] synthase (n-C10:0) | H+ + Malonyl-[acyl-carrier protein] + Octanoyl-ACP (n-C8:0ACP) -> 3-Oxodecanoyl-[acyl-carrier protein] + acyl carrier protein + CO2 | cytosol | 2.3.1.41 | (469591.4.peg.2192 and 469591.4.peg.4774) or (469591.4.peg.4561 and 469591.4.peg.4774) or (469591.4.peg.4774 and 469591.4.peg.698) | -
3OAR100: 3-oxoacyl-[acyl-carrier-protein] reductase (n-C10:0) | 3-Oxodecanoyl-[acyl-carrier protein] + H+ + NADPH <-> (R)-3-Hydroxydecanoyl-[acyl-carrier protein] + NADP+ | cytosol | 1.1.1.100 | 469591.4.peg.2193 or (469591.4.peg.697 and 469591.4.peg.701) | -
3HAD100: 3-hydroxyacyl-[acyl-carrier-protein] dehydratase (n-C10:0) | (R)-3-Hydroxydecanoyl-[acyl-carrier protein] -> H2O + trans-Dec-2-enoyl-[acyl-carrier protein] | cytosol | 4.2.1.59 | 469591.4.peg.3982 | -
EAR100x: enoyl-[acyl-carrier-protein] reductase (NADH) (n-C10:0) | H+ + NADH + trans-Dec-2-enoyl-[acyl-carrier protein] -> Decanoyl-ACP (n-C10:0ACP) + NAD+ | cytosol | 1.3.1.9 | 469591.4.peg.259 | -
3OAS120: 3-oxoacyl-[acyl-carrier-protein] synthase (n-C12:0) | Decanoyl-ACP (n-C10:0ACP) + H+ + Malonyl-[acyl-carrier protein] -> 3-Oxododecanoyl-[acyl-carrier protein] + acyl carrier protein + CO2 | cytosol | 2.3.1.41 | (469591.4.peg.2192 and 469591.4.peg.4774) or (469591.4.peg.4561 and 469591.4.peg.4774) or (469591.4.peg.4774 and 469591.4.peg.698) | -
3OAR120: 3-oxoacyl-[acyl-carrier-protein] reductase (n-C12:0) | 3-Oxododecanoyl-[acyl-carrier protein] + H+ + NADPH <-> (R)-3-Hydroxydodecanoyl-[acyl-carrier protein] + NADP+ | cytosol | 1.1.1.100 | 469591.4.peg.2193 or (469591.4.peg.697 and 469591.4.peg.701) | -
3HAD120: 3-hydroxyacyl-[acyl-carrier-protein] dehydratase (n-C12:0) | (R)-3-Hydroxydodecanoyl-[acyl-carrier protein] -> H2O + trans-Dodec-2-enoyl-[acyl-carrier protein] | cytosol | 4.2.1.59 | 469591.4.peg.3982 | -
EAR120x: enoyl-[acyl-carrier-protein] reductase (NADH) (n-C12:0) | H+ + NADH + trans-Dodec-2-enoyl-[acyl-carrier protein] -> Dodecanoyl-ACP (n-C12:0ACP) + NAD+ | cytosol | 1.3.1.9 | 469591.4.peg.259 | -
3OAS140: 3-oxoacyl-[acyl-carrier-protein] synthase (n-C14:0) | Dodecanoyl-ACP (n-C12:0ACP) + H+ + Malonyl-[acyl-carrier protein] -> 3-Oxotetradecanoyl-[acyl-carrier protein] + acyl carrier protein + CO2 | cytosol | 2.3.1.41 | (469591.4.peg.2192 and 469591.4.peg.4774) or (469591.4.peg.4561 and 469591.4.peg.4774) or (469591.4.peg.4774 and 469591.4.peg.698) | -
3OAR140: 3-oxoacyl-[acyl-carrier-protein] reductase (n-C14:0) | 3-Oxotetradecanoyl-[acyl-carrier protein] + H+ + NADPH <-> (R)-3-Hydroxytetradecanoyl-[acyl-carrier protein] + NADP+ | cytosol | 1.1.1.100 | 469591.4.peg.2193 or (469591.4.peg.697 and 469591.4.peg.701) | -
3HAD140: 3-hydroxyacyl-[acyl-carrier-protein] dehydratase (n-C14:0) | (R)-3-Hydroxytetradecanoyl-[acyl-carrier protein] -> H2O + trans-Tetradec-2-enoyl-[acyl-carrier protein] | cytosol | 4.2.1.59 | 469591.4.peg.3982 | -
EAR140x: enoyl-[acyl-carrier-protein] reductase (NADH) (n-C14:0) | H+ + NADH + trans-Tetradec-2-enoyl-[acyl-carrier protein] -> Myristoyl-ACP (n-C14:0ACP) + NAD+ | cytosol | 1.3.1.9 | 469591.4.peg.259 | -
3OAS160: 3-oxoacyl-[acyl-carrier-protein] synthase (n-C16:0) | H+ + Malonyl-[acyl-carrier protein] + Myristoyl-ACP (n-C14:0ACP) -> 3-Oxohexadecanoyl-[acyl-carrier protein] + acyl carrier protein + CO2 | cytosol | 2.3.1.41 | (469591.4.peg.2192 and 469591.4.peg.4774) or (469591.4.peg.4561 and 469591.4.peg.4774) or (469591.4.peg.4774 and 469591.4.peg.698) | -
3OAR160: 3-oxoacyl-[acyl-carrier-protein] reductase (n-C16:0) | 3-Oxohexadecanoyl-[acyl-carrier protein] + H+ + NADPH <-> R-3-hydroxypalmitoyl-[acyl-carrier protein] + NADP+ | cytosol | 1.1.1.100 | 469591.4.peg.2193 or (469591.4.peg.697 and 469591.4.peg.701) | -
3HAD160: 3-hydroxyacyl-[acyl-carrier-protein] dehydratase (n-C16:0) | R-3-hydroxypalmitoyl-[acyl-carrier protein] -> H2O + trans-Hexadec-2-enoyl-[acyl-carrier protein] | cytosol | 4.2.1.59 | 469591.4.peg.3982 | -
EAR160x: enoyl-[acyl-carrier-protein] reductase (NADH) (n-C16:0) | H+ + NADH + trans-Hexadec-2-enoyl-[acyl-carrier protein] -> NAD+ + Palmitoyl-ACP (n-C16:0ACP) | cytosol | 1.3.1.9 | 469591.4.peg.259 | -
3OAS180: 3-oxoacyl-[acyl-carrier-protein] synthase (n-C18:0) | H+ + Malonyl-[acyl-carrier protein] + Palmitoyl-ACP (n-C16:0ACP) -> 3-Oxooctadecanoyl-[acyl-carrier protein] + acyl carrier protein + CO2 | cytosol | 2.3.1.41 | (469591.4.peg.2192 and 469591.4.peg.4774) or (469591.4.peg.4561 and 469591.4.peg.4774) or (469591.4.peg.4774 and 469591.4.peg.698) | -
3OAR180: 3-oxoacyl-[acyl-carrier-protein] reductase (n-C18:0) | 3-Oxooctadecanoyl-[acyl-carrier protein] + H+ + NADPH <-> (R)-3-Hydroxyoctadecanoyl-[acyl-carrier protein] + NADP+ | cytosol | 1.1.1.100 | 469591.4.peg.2193 or (469591.4.peg.697 and 469591.4.peg.701) | -
3HAD180: 3-hydroxyacyl-[acyl-carrier-protein] dehydratase (n-C18:0) | (R)-3-Hydroxyoctadecanoyl-[acyl-carrier protein] -> H2O + trans-octadec-2-enoyl-[acyl-carrier protein] | cytosol | 4.2.1.59 | 469591.4.peg.3982 | -
EAR180x: enoyl-[acyl-carrier-protein] reductase (NADH) (n-C18:0) | H+ + NADH + trans-octadec-2-enoyl-[acyl-carrier protein] -> NAD+ + Octadecanoyl-ACP (n-C18:0ACP) | cytosol | 1.3.1.9 | 469591.4.peg.259 | -

Genes: 469591.4.peg.3982, 469591.4.peg.2193, 469591.4.peg.697, 469591.4.peg.701, 469591.4.peg.2192, 469591.4.peg.4774, 469591.4.peg.4561, 469591.4.peg.698, 469591.4.peg.259, 469591.4.peg.1416, 469591.4.peg.3174, 469591.4.peg.3585, 469591.4.peg.4270, 469591.4.peg.4693, 469591.4.peg.4711, 469591.4.peg.700